One subsystem of MGYG000317366.gff (ParkinsonLab/ChickenGIT_modeling), a genome-scale metabolic model of an organism or community that the file does not name: 4 reactions and 3 genes.

reaction | equation | compartment | EC | gene rule | PMID
ATP:L-aspartate 4-phosphotransferase | ATP + L-Aspartate <=> ADP + 4-Phospho-L-aspartate | cytosol | 2.7.2.4 | MGYG000317366_2_99022_100230 | -
LL-2,6-Diaminoheptanedioate 2-epimerase | LL-2,6-Diaminopimelate <=> meso-2,6-Diaminopimelate | cytosol | 5.1.1.7 | MGYG000317366_8_56869_56039 | -
2,3,4,5-Tetrahydrodipicolinate:NAD+ oxidoreductase | H+ + NADH + (2S,4S)-4-Hydroxy-2,3,4,5-tetrahydrodipicolinate => H2O + NAD + tetrahydrodipicolinate | cytosol | 1.17.1.8, 1.3.1.26 | MGYG000317366_19_28121_27342 | -
2,3,4,5-Tetrahydrodipicolinate:NADP+ oxidoreductase | H+ + NADPH + (2S,4S)-4-Hydroxy-2,3,4,5-tetrahydrodipicolinate => H2O + NADP + tetrahydrodipicolinate | cytosol | 1.17.1.8, 1.3.1.26 | MGYG000317366_19_28121_27342 | -

Subsystem: L-lysine biosynthesis II